One subsystem of Roseibacterium-elongatum (paromita98/RECONSTRUCTION-OF-GENOME-SCALE-METABOLIC-MODEL), a genome-scale metabolic model of Roseicyclus elongatus: 10 reactions and 7 genes.

1. pyruvate:NAD+ 2-oxidoreductase (CoA-acetylating), EC 1.8.1.4, 1.6.4.3
   Pyruvate + NAD + CoA -> CO2 + NADH + Acetyl-CoA  (cytosol)
   Genes: NZ_CP004372_1_1569230_1570555 or NZ_CP004372_1_1677343_1678554 or NZ_CP004372_1_1679567_1680949 or NZ_CP004372_1_2497573_2498949

2. glycine synthase, EC 1.4.4.2
   NAD + Glycine + Tetrahydrofolate -> CO2 + NH3 + NADH + 5-10-Methylenetetrahydrofolate  (cytosol)
   Genes: NZ_CP004372_1_472160_469344 or NZ_CP004372_1_1569230_1570555 or NZ_CP004372_1_1679567_1680949 or NZ_CP004372_1_2497573_2498949 or NZ_CP004372_1_473796_472711

3. Dihydrolipoamide:NAD+ oxidoreductase, EC 1.8.1.4, 1.6.4.3
   NAD + Dihydrolipoamide <-> H+ + NADH + Lipoamide  (cytosol)
   Genes: NZ_CP004372_1_1569230_1570555 or NZ_CP004372_1_1679567_1680949 or NZ_CP004372_1_2497573_2498949

4. 2-oxoadipate dehydrogenase complex, EC 1.2.4.2
   H+ + NAD + CoA + 2-Oxoadipate -> CO2 + NADH + Glutaryl-CoA  (cytosol)
   Genes: NZ_CP004372_1_1674103_1677021 or NZ_CP004372_1_1569230_1570555 or NZ_CP004372_1_1677343_1678554 or NZ_CP004372_1_1679567_1680949 or NZ_CP004372_1_2497573_2498949

5. S-Aminomethyldihydrolipoylprotein:(6S)-tetrahydrofolate aminomethyltransferase (ammonia-forming), EC 2.1.2.10
   H2O + 5-10-Methenyltetrahydrofolate <-> H+ + 5-Formyltetrahydrofolate  (cytosol)
   Genes: NZ_CP004372_1_473796_472711

6. 2-Oxoglutarate dehydrogenase complex, EC 1.2.4.2
   NAD + 2-Oxoglutarate + CoA -> CO2 + NADH + Succinyl-CoA  (cytosol)
   Genes: NZ_CP004372_1_1674103_1677021 or NZ_CP004372_1_1569230_1570555 or NZ_CP004372_1_1677343_1678554 or NZ_CP004372_1_1679567_1680949 or NZ_CP004372_1_2497573_2498949

7. enzyme N6-(dihydrolipoyl)lysine:NAD+ oxidoreductase, EC 1.8.1.4, 1.6.4.3
   NAD + Dihydrolipoamide-E <-> H+ + NADH + Enzyme N6-(lipoyl)lysine  (cytosol)
   Genes: NZ_CP004372_1_1569230_1570555 or NZ_CP004372_1_1679567_1680949 or NZ_CP004372_1_2497573_2498949

8. glycine:lipoylprotein oxidoreductase (decarboxylating and acceptor-aminomethylating), EC 1.4.4.2
   H+ + Glycine + Lipoylprotein <-> CO2 + S-Aminomethyldihydrolipoylprotein  (cytosol)
   Genes: NZ_CP004372_1_472160_469344

9. S-aminomethyldihydrolipoylprotein:(6S)-tetrahydrofolate aminomethyltransferase (ammonia-forming), EC 2.1.2.10
   Tetrahydrofolate + S-Aminomethyldihydrolipoylprotein -> NH3 + 5-10-Methylenetetrahydrofolate + Dihydrolipolprotein  (cytosol)
   Genes: NZ_CP004372_1_473796_472711

10. dihydrolipoylprotein:NAD+ oxidoreductase, EC 1.8.1.4, 1.6.4.3
   NAD + Dihydrolipolprotein <-> H+ + NADH + Lipoylprotein  (cytosol)
   Genes: NZ_CP004372_1_1569230_1570555 or NZ_CP004372_1_1679567_1680949 or NZ_CP004372_1_2497573_2498949

Subsystem: glycine biosynthesis II